One subsystem of L_lactis_310 (DriesClose/Validation-PaRMMoSaHN), a genome-scale metabolic model of an organism or community that the file does not name: 4 reactions and 11 genes.

1. Lactose 6-phosphate 6-phosphogalactohydrolase, EC 3.2.1.85
   H2O + Lactose-6-phosphate → beta-D-Glucose + 6-Phospho-D-galactose  (cytosol)
   Genes: MAHDIM_01490 or MAHDIM_02715 or MAHDIM_03345 or MAHDIM_04840 or MAHDIM_07670 or MAHDIM_07930 or MAHDIM_08090 or MAHDIM_09415

2. D-Galactose 6-phosphate ketol-isomerase, EC 5.3.1.26
   6-Phospho-D-galactose ⇌ D-Tagatose 6-phosphate  (cytosol)

3. ATP:D-tagatose-6-phosphate 1-phosphotransferase, EC 2.7.1.11
   ATP + D-Tagatose 6-phosphate → H+ + ADP + D-Tagatose 1,6-biphosphate  (cytosol)
   Genes: MAHDIM_05885 or MAHDIM_07590

4. D-tagatose 1,6-bisphosphate D-glyceraldehyde-3-phosphate-lyase (glycerone-phosphate-forming), EC 4.1.2.40
   D-Tagatose 1,6-biphosphate ⇌ Glycerone-phosphate + Glyceraldehyde3-phosphate  (cytosol)
   Genes: MAHDIM_11065

Genes: MAHDIM_11065, MAHDIM_05885, MAHDIM_07590, MAHDIM_01490, MAHDIM_02715, MAHDIM_03345, MAHDIM_04840, MAHDIM_07670, MAHDIM_07930, MAHDIM_08090, MAHDIM_09415

Subsystem: lactose and galactose degradation I